AGORA2 Escherichia coli KTE116: Drug metabolism
Organism: Escherichia coli KTE116
185 reactions and 4 genes.

- 1-hydroxy S-ibuprofen-glucuronide + H2O => 1-hydroxy S-ibuprofen + D-glucuronate + H+ in the cytosol. 1-hydroxy S-ibuprofen beta-glucuronidase, encoded by 1182708.3.2676_56.peg.
- 1-OH-midazolam-glucuronide + H2O => 1-OH-midazolam + D-glucuronate in the cytosol. 1-OH-midazolam-glucuronide beta-glucuronidase, encoded by 1182708.3.2676_56.peg.
- 2-hydroxy-atorvastatin-acyl-glucuronide + H2O => 2-hydroxy-atorvastatin-acid / ortho-hydroxy-atorvastatin acid + D-glucuronate + H+ in the cytosol. 2-hydroxy-atorvastatin-acyl-glucuronide beta-glucuronidase, encoded by 1182708.3.2676_56.peg.
- 2-hydroxy-atorvastatin-lactone-glucuronide + H2O => 2-hydroxy-atorvastatin-lactone / ortho-hydroxy-atorvastatin lactone + D-glucuronate in the cytosol. 2-hydroxy-atorvastatin-lactone-glucuronide beta-glucuronidase, encoded by 1182708.3.2676_56.peg.
- 2-hydroxy S-ibuprofen-glucuronide + H2O => 2-hydroxy-S-ibuprofen + D-glucuronate + H+ in the cytosol. 2-hydroxy-S-ibuprofen beta-glucuronidase, encoded by 1182708.3.2676_56.peg.
- 2-Hydroxy Carbamazepine Glucuronide + H2O => 2-Hydroxycarbamazepine + D-glucuronate in the cytosol. 2-Hydroxy Carbamazepine Glucuronide beta-glucuronidase, encoded by 1182708.3.2676_56.peg.
- 2-Hydroxymetronidazole Glucuronide + H2O => 2-Hydroxymetronidazole + D-glucuronate in the cytosol. 2-Hydroxymetronidazole Glucuronide beta-glucuronidase, encoded by 1182708.3.2676_56.peg.
- 3-hydroxy S-ibuprofen-glucuronide + H2O => 3-hydroxy S-ibuprofen + D-glucuronate + H+ in the cytosol. 3-hydroxy S-ibuprofen beta-glucuronidase, encoded by 1182708.3.2676_56.peg.
- 3-Hydroxy Carbamazepine Glucuronide + H2O => 3-Hydroxycarbamazepine + D-glucuronate in the cytosol. 3-Hydroxy Carbamazepine Glucuronide beta-glucuronidase, encoded by 1182708.3.2676_56.peg.
- 3-Hydroxydesloratadine Glucuronide + H2O => 3-Hydroxydesloratadine + D-glucuronate in the cytosol. 3-Hydroxydesloratadine Glucuronide beta-glucuronidase, encoded by 1182708.3.2676_56.peg.
- 3-Hydroxy N-Desethylamiodarone Glucuronide (3-Hydroxy_MDEA_Glc) (M15) + H2O => 3-Hydroxy N-Desethylamiodarone (3-Hydroxy_MDEA) (M8) + D-glucuronate in the cytosol. 3-Hydroxy N-Desethylamiodarone Glucuronide (3-Hydroxy_MDEA_Glc) (M15) beta-glucuronidase, encoded by 1182708.3.2676_56.peg.
- 3-Hydroxymorphinan O-Glucuronide + H2O => 3-Hydroxymorphinan + D-glucuronate in the cytosol. 3-Hydroxymorphinan O-Glucuronide beta-glucuronidase, encoded by 1182708.3.2676_56.peg.
- 4-Dehydroxytempol 1-O-Glucuronide + H2O => 4-Dehydroxytempol + D-glucuronate + H+ in the cytosol. 4-Dehydroxytempol 1-O-Glucuronide beta-glucuronidase, encoded by 1182708.3.2676_56.peg.
- 4-OH-midazolam-glucuronide + H2O => 4-OH-midazolam + D-glucuronate in the cytosol. 4-OH-midazolam-glucuronide beta-glucuronidase, encoded by 1182708.3.2676_56.peg.
- 4-Hydroxydiclofenac Glucuronide + H2O => 4-Hydroxydiclofenac + D-glucuronate + H+ in the cytosol. 4-Hydroxydiclofenac Glucuronide beta-glucuronidase, encoded by 1182708.3.2676_56.peg.
- 4-Hydroxybenzyl Ketoprofen Glucuronide + H2O => 4-Hydroxybenzyl Ketoprofen + D-glucuronate + H+ in the cytosol. 4-Hydroxybenzyl Ketoprofen Glucuronide beta-glucuronidase, encoded by 1182708.3.2676_56.peg.
- 4-Hydroxy Levamisole Glucuronide + H2O => 4-Hydroxy Levamisole (M1) + D-glucuronate in the cytosol. 4-Hydroxy Levamisole Glucuronide beta-glucuronidase, encoded by 1182708.3.2676_56.peg.
- 4-Hydroxymethamphetamine Glucuronide + H2O => 4-Hydroxymethamphetamine + D-glucuronate + H+ in the cytosol. 4-Hydroxymethamphetamine Glucuronide beta-glucuronidase, encoded by 1182708.3.2676_56.peg.
- 4-Hydroxypropranolol Glucuronide + H2O => 4-Hydroxypropanolol + D-glucuronate in the cytosol. 4-Hydroxypropranolol Glucuronide beta-glucuronidase, encoded by 1182708.3.2676_56.peg.
- 4-Hydroxy Triazolam Glucuronide + H2O => 4-Hydroxytriazolam + D-glucuronate in the cytosol. 4-Hydroxy Triazolam Glucuronide beta-glucuronidase, encoded by 1182708.3.2676_56.peg.
- 4-Hydroxyvoriconazole Glucuronide + H2O => 4-Hydroxyvoriconazole + D-glucuronate + H+ in the cytosol. 4-Hydroxyvoriconazole Glucuronide beta-glucuronidase, encoded by 1182708.3.2676_56.peg.
- 5,6-Dihydro-5-fluorouracil + NADP+ <=> 5-Fluorouracil + H+ + NADPH in the cytosol. Dihydrouracil Dehydrogenase (NADP) (5,6-dihydro-fluorouracil), encoded by 1182708.3.3252_36.peg.
- 5-hydroxy-fluvastatin-glucuronide + H2O => 5-hydroxy-fluvastatin + D-glucuronate in the cytosol. 5-hydroxy-fluvastatin-glucuronide beta-glucuronidase, encoded by 1182708.3.2676_56.peg.
- 5-Hydroxy-Sulfapyridine-O-Glucuronide + H2O => 5-Hydroxy-Sulfapyridine + D-glucuronate + H+ in the cytosol. 5-Hydroxy-Sulfapyridine-O-Glucuronide beta-glucuronidase, encoded by 1182708.3.2676_56.peg.
- 6-beta-OH-gliclazide-glucuronide + H2O => 6-beta-OH-gliclazide + D-glucuronate in the cytosol. 6-beta-OH-gliclazide-glucuronide beta-glucuronidase, encoded by 1182708.3.2676_56.peg.
- 6-hydroxy-fluvastatin-glucuronide + H2O => 6-hydroxy-fluvastatin + D-glucuronate in the cytosol. 6-hydroxy-fluvastatin-glucuronide beta-glucuronidase, encoded by 1182708.3.2676_56.peg.
- 7-beta-OH-gliclazide-glucuronide + H2O => 7-beta-OH-gliclazide + D-glucuronate in the cytosol. 7-beta-OH-gliclazide beta-glucuronidase, encoded by 1182708.3.2676_56.peg.
- 7-hydroxy-Efavirenz Glucuronide + H2O => 7-hydroxy-Efavirenz + D-glucuronate + H+ in the cytosol. 7-hydroxy-Efavirenz Glucuronide beta-glucuronidase, encoded by 1182708.3.2676_56.peg.
- 8,14-Dihydroxyefavirenz Glucuronide + H2O => 8,14-Dihydroxyefavirenz + D-glucuronate + H+ in the cytosol. 8 14-Dihydroxyefavirenz Glucuronide beta-glucuronidase, encoded by 1182708.3.2676_56.peg.
- 8-hydroxy-Efavirenz Glucuronide + H2O => 8-hydroxy-Efavirenz + D-glucuronate + H+ in the cytosol. 8-hydroxy-Efavirenz Glucuronide beta-glucuronidase, encoded by 1182708.3.2676_56.peg.
- 5-Aminosalicylic Acid (Mesalamine) + Acetyl-CoA => N-Acetyl-5-Aminosalicylic Acid + CoA in the cytosol. 5-aminosalicylic acid acetylation, encoded by 1182708.3.2484_48.peg.
- Acetaminophen glucuronide + H2O => acetaminophen/ paracetamol + D-glucuronate in the cytosol. Acetaminophen glucuronide beta-glucuronidase, encoded by 1182708.3.2676_56.peg.
- Acetaminophen Glucuronide + H2O => acetaminophen/ paracetamol + D-glucuronate in the cytosol. Acetaminophen Glucuronide beta-glucuronidase, encoded by 1182708.3.2676_56.peg.
- Acetyl 4-Aminobenzoylglycine Glucuronide + H2O => Acetyl 4-Aminobenzoylglycine + D-glucuronate in the cytosol. Acetyl 4-Aminobenzoylglycine Glucuronide beta-glucuronidase, encoded by 1182708.3.2676_56.peg.
- O2 [periplasm] + R788 (Fostamatinib) [periplasm] => CO2 [periplasm] + H+ [cytosol] + phosphate [cytosol] + R406 [periplasm]. Glycerone Phosphate Phosphohydrolase (Fostamatinib), periplasmatic, no gene assigned.
- 4-Hydroxyalprazolam Glucuronide + H2O => 4-Hydroxyalprazolam + D-glucuronate in the cytosol. 4-Hydroxyalprazolam Glucuronide beta-glucuronidase, encoded by 1182708.3.2676_56.peg.
- Alpha-Hydroxyalprazolam Glucuronide + H2O => Alpha-Hydroxyalprazolam + D-glucuronate in the cytosol. Alpha-Hydroxyalprazolam Glucuronide beta-glucuronidase, encoded by 1182708.3.2676_56.peg.
- Desmethylalfentanil Glucuronide (AM14 Glucuronide) + H2O => Desmethylalfentanil (AM14) + D-glucuronate + H+ in the cytosol. Desmethylalfentanil Glucuronide (AM14 Glucuronide) beta-glucuronidase, encoded by 1182708.3.2676_56.peg.
- AM1c-glucuronide (cyclosporine) + H2O => AM1c (cyclosporine) + D-glucuronate in the cytosol. AM1c-glucuronide (cyclosporine) beta-glucuronidase, encoded by 1182708.3.2676_56.peg.
- N-(4-Hydroxyphenyl)Propanamide Glucuronide (AM5 Glucuronide) + H2O => N-(4-Hydroxyphenyl)Propanamide (AM5) + D-glucuronate + H+ in the cytosol. N-(4-Hydroxyphenyl)Propanamide Glucuronide (AM5 Glucuronide) beta-glucuronidase, encoded by 1182708.3.2676_56.peg.
- Desmethylnoralfentanil Glucuronide (AM6 Glucuronide) + H2O => Desmethylnoralfentanil (AM6) + D-glucuronate + H+ in the cytosol. Desmethylnoralfentanil Glucuronide (AM6 Glucuronide) beta-glucuronidase, encoded by 1182708.3.2676_56.peg.
- Carboxylamiodarone Glucuronide (M19) + H2O => Carboxylamiodarone (M12) + D-glucuronate + H+ in the cytosol. Carboxylamiodarone Glucuronide (M19) beta-glucuronidase, encoded by 1182708.3.2676_56.peg.
- Amiodarone Glucuronide (M16) + H2O => Amiodarone + D-glucuronate + H+ in the cytosol. Amiodarone Glucuronide (M16) beta-glucuronidase, encoded by 1182708.3.2676_56.peg.
- Amantadine M6 Glucuronide + H2O => Oxidation Product Of M3 M6 + D-glucuronate in the cytosol. Amantadine M6 Glucuronide beta-glucuronidase, encoded by 1182708.3.2676_56.peg.
- 4-Aminobenzoylglycine Glucuronide + H2O => 4-Aminobenzoylglycine + D-glucuronate in the cytosol. 4-Aminobenzoylglycine Glucuronide beta-glucuronidase, encoded by 1182708.3.2676_56.peg.
- atorvastatin-acyl-glucuronide / G2 => atorvastatin-lactone + D-glucuronate in the cytosol. atorvastatin-acyl-glucuronide / G2 beta-glucuronidase, encoded by 1182708.3.2676_56.peg.
- atorvastatin-ether-glucuronide -G1 + 2 H2O => atorvastatin-acid + 2 D-glucuronate in the cytosol. atorvastatin-ether-glucuronide -G1 beta-glucuronidase, encoded by 1182708.3.2676_56.peg.
- atorvastatin-lactone-ether-glucuronide / G3 + H2O => atorvastatin-lactone + D-glucuronate in the cytosol. atorvastatin-lactone-ether-glucuronide / G3 beta-glucuronidase, encoded by 1182708.3.2676_56.peg.
- Bis-(P-Hydroxy-Phenyl)-Pyridyl-2-Methane Glucuronide + H2O => (Bis-(P-Hydroxyphenyl)-Pyridyl-2-Methane + D-glucuronate + H+ in the cytosol. Bis-(P-Hydroxy-Phenyl)-Pyridyl-2-Methane Glucuronide beta-glucuronidase, encoded by 1182708.3.2676_56.peg.
- BILR M10 + H2O => BILR 355 + D-glucuronate + H+ in the cytosol. BILR M10 beta-glucuronidase, encoded by 1182708.3.2676_56.peg.
- BILR M12 + H2O => BILR M7 + D-glucuronate + H+ in the cytosol. BILR M12 beta-glucuronidase, encoded by 1182708.3.2676_56.peg.
- BILR M15 + H2O => BILR M14 + D-glucuronate + H+ in the cytosol. BILR M15 beta-glucuronidase, encoded by 1182708.3.2676_56.peg.
- BILR M16 + H2O => BILR 355 + D-glucuronate + H+ in the cytosol. BILR M16 beta-glucuronidase, encoded by 1182708.3.2676_56.peg.
- Bosentan Glucuronide + H2O => Bosentan + D-glucuronate + H+ in the cytosol. Bosentan Glucuronide beta-glucuronidase, encoded by 1182708.3.2676_56.peg.
- Benzoic Acid Glucuronide + H2O => benzoate + D-glucuronate + H+ in the cytosol. Benzoic Acid Glucuronide beta-glucuronidase, encoded by 1182708.3.2676_56.peg.
- Chloramphenicol [periplasm] + H+ [cytosol] + NADPH [cytosol] <=> H2O [cytosol] + NADP+ [cytosol] + Nitrosochloramphenicol [periplasm]. Chloramphenicol Microbiota nitroreduction, periplasmatic, no gene assigned.
- S-carboxy ibuprofen glucuronide + H2O => S-carboxy ibuprofen + D-glucuronate + H+ in the cytosol. S-carboxy ibuprofen beta-glucuronidase, encoded by 1182708.3.2676_56.peg.
- Carbamazepine Glucuronide + H2O => Carbamazepine + D-glucuronate in the cytosol. Carbamazepine Glucuronide beta-glucuronidase, encoded by 1182708.3.2676_56.peg.
- 4 H+ [cytosol] + 0.5 O2 [cytosol] + Ubiquinol-8 [cytosol] => H2O [cytosol] + 4 H+ [periplasm] + Ubiquinone-8 [cytosol]. Cytochrome Cbb3 oxidase (Ubiquinol), periplasmatic, no gene assigned.
- CD6168 Glucuronide + H2O => CD6168 + D-glucuronate + 2 H+ in the cytosol. CD6168 Glucuronide beta-glucuronidase, encoded by 1182708.3.2676_56.peg.
- Chloramphenicol 3-Glucuronide + H2O => Chloramphenicol + D-glucuronate in the cytosol. Chloramphenicol 3-Glucuronide beta-glucuronidase, encoded by 1182708.3.2676_56.peg.
- Carboxycelecoxib Glucuronide + H2O => Carboxycelecoxib + D-glucuronate + H+ in the cytosol. Carboxycelecoxib Glucuronide beta-glucuronidase, encoded by 1182708.3.2676_56.peg.
- Celecoxib Glucuronide + H2O => Celecoxib + D-glucuronate in the cytosol. Celecoxib Glucuronide beta-glucuronidase, encoded by 1182708.3.2676_56.peg.
- Clopidogrel Acyl-Beta-D-Glucuronide + H2O => Clopidogrel Carboxylic Acid + D-glucuronate in the cytosol. Clopidogrel Acyl-Beta-D-Glucuronide beta-glucuronidase, encoded by 1182708.3.2676_56.peg.
- cerivastatin-M1-glucuronide + H2O => cerivastatin-M1 + D-glucuronate in the cytosol. cerivastatin-M1-glucuronide beta-glucuronidase, encoded by 1182708.3.2676_56.peg.
- cerivastatin-M23-glucuronide + H2O => cerivastatin-M23 + D-glucuronate in the cytosol. cerivastatin-M23-glucuronide beta-glucuronidase, encoded by 1182708.3.2676_56.peg.
- Clonazepam [periplasm] + 3 H+ [cytosol] + 3 NADPH [cytosol] <=> 7-Aminoclonazepam [periplasm] + 2 H2O [cytosol] + 3 NADP+ [cytosol]. Clonazepam Microbiota nitroreduction, periplasmatic, no gene assigned.
- Deaminated Amiodarone Glucuronide (M14) + H2O => Deaminated Amiodarone (M5) + D-glucuronate in the cytosol. Deaminated Amiodarone Glucuronide (M14) beta-glucuronidase, encoded by 1182708.3.2676_56.peg.
- Diclofenac Acyl Glucuronide + H2O => Diclofenac + D-glucuronate + H+ in the cytosol. Diclofenac Acyl Glucuronide beta-glucuronidase, encoded by 1182708.3.2676_56.peg.
- Di-N-Desethylamiodarone Glucuronide Conjugate (DDEA_Glc) + H2O => Di-N-Desethylamiodarone (DDEA) + D-glucuronate in the cytosol. Di-N-Desethylamiodarone Glucuronide Conjugate (DDEA_Glc) beta-glucuronidase, encoded by 1182708.3.2676_56.peg.
- Desmethylastemozole Glucuronide + H2O => Desmethylastemizole + D-glucuronate in the cytosol. Desmethylastemozole Glucuronide beta-glucuronidase, encoded by 1182708.3.2676_56.peg.
- Digoxin 16-Glucuronide + H2O => Digoxin + D-glucuronate + H+ in the cytosol. Digoxin 16-Glucuronide beta-glucuronidase, encoded by 1182708.3.2676_56.peg.
- Deleobuvir Glucuronide + H2O => Deleobuvir + D-glucuronate + 2 H+ in the cytosol. Deleobuvir Glucuronide beta-glucuronidase, encoded by 1182708.3.2676_56.peg.
- Donepezil Metabolite M11 + H2O => 6-O-Desmethyldonepezil + D-glucuronate in the cytosol. Donepezil Metabolite M11 beta-glucuronidase, encoded by 1182708.3.2676_56.peg.
- Donepezil Metabolite M12 + H2O => 5-O-Desmethyl Donepezil + D-glucuronate in the cytosol. Donepezil Metabolite M12 beta-glucuronidase, encoded by 1182708.3.2676_56.peg.
- Donepezil Metabolite M13 + H2O => Donepezil Metabolite M9 + D-glucuronate in the cytosol. Donepezil Metabolite M13 beta-glucuronidase, encoded by 1182708.3.2676_56.peg.
- Donepezil Metabolite M14 + H2O => Donepezil Metabolite M9 + D-glucuronate in the cytosol. Donepezil Metabolite M14 beta-glucuronidase, encoded by 1182708.3.2676_56.peg.
- Etravarine Dihydroxylated Glucuronide + H2O => Etravarine Dihydroxylated (M4, M5, M6) + D-glucuronate + H+ in the cytosol. Etravarine Dihydroxylated Glucuronide beta-glucuronidase, encoded by 1182708.3.2676_56.peg.
- Dihydroxyvoriconazole Glucuronide + H2O => Dihydroxyvoriconazole + D-glucuronate + H+ in the cytosol. Dihydroxyvoriconazole Glucuronide beta-glucuronidase, encoded by 1182708.3.2676_56.peg.
- Dextrorphan O-Glucuronide + H2O => Dextrorphan + D-glucuronate + H+ in the cytosol. Dextrorphan O-Glucuronide beta-glucuronidase, encoded by 1182708.3.2676_56.peg.
- Efavirenz Glucuronide + H2O => Efavirenz + D-glucuronate + H+ in the cytosol. Efavirenz Glucuronide beta-glucuronidase, encoded by 1182708.3.2676_56.peg.
- Eltrombopag Glucuronide (M2) + H2O => Eltrombopag + D-glucuronate + H+ in the cytosol. Eltrombopag Glucuronide (M2) beta-glucuronidase, encoded by 1182708.3.2676_56.peg.
- Eltrombopag M4 (Glucuronide Conjugate) + H2O => D-glucuronate + H+ + Sb_Y (Intermediate Of M4) in the cytosol. Eltrombopag M4 (Glucuronide Conjugate) beta-glucuronidase, encoded by 1182708.3.2676_56.peg.
- 17beta-estradiol 3-glucosiduronic acid + H2O => Estradiol c + D-glucuronate + H+ in the cytosol. Estradiol-17-glucuronide beta-glucuronidase, encoded by 1182708.3.2676_56.peg.
- 16-Glucuronide-estriol + H2O => Estriol c + D-glucuronate + H+ in the cytosol. Estriol-16-glucuronide beta-glucuronidase, encoded by 1182708.3.2676_56.peg.
- estrone 3-glucosiduronic acid + H2O => Estrone cytosol + D-glucuronate + H+ in the cytosol. Estrone-3-glucuronide beta-glucuronidase, encoded by 1182708.3.2676_56.peg.
- Ezetimibe Glucuronide + H2O => Ezetimibe + D-glucuronate in the cytosol. Ezetimibe Glucuronide beta-glucuronidase, encoded by 1182708.3.2676_56.peg.
- 5-Fluorocytosine + H2O + H+ => 5-Fluorouracil + Ammonium in the cytosol. Cytosine Deaminase (5-Fluorocytosine), encoded by 1182708.3.1173.peg.
- 5-Fluorocytosine + H2O + H+ => 5-Fluorouracil + Ammonium in the periplasm. Cytosine Deaminase (5-Fluorocytosine), periplasmatic, no gene assigned.
- fluvstatin-glucuronide + H2O => fluvastatin + D-glucuronate in the cytosol. fluvstatin-glucuronide beta-glucuronidase, encoded by 1182708.3.2676_56.peg.
- des-isopropyl-dihydro-fluvastatin-tetranor-glucuronide + H2O => des-isopropyl-dihydro-fluvastatin-tetranor + D-glucuronate in the cytosol. des-isopropyl-dihydro-fluvastatin-tetranor-glucuronide beta-glucuronidase, encoded by 1182708.3.2676_56.peg.
- Galantamine Glucuronide + H2O => D-glucuronate + Galantamine in the cytosol. Galantamine Glucuronide beta-glucuronidase, encoded by 1182708.3.2676_56.peg.
- Gemfibrozil 1-O-Beta-Glucuronide + H2O => D-glucuronate + Gemfibrozil + H+ in the cytosol. Gemfibrozil 1-O-Beta-Glucuronide beta-glucuronidase, encoded by 1182708.3.2676_56.peg.
- M3 Glucuronide + H2O => D-glucuronate + Gemfibrozil M3 (Benzoic Acid Metabolite) + H+ in the cytosol. M3 Glucuronide beta-glucuronidase, encoded by 1182708.3.2676_56.peg.
- M2 Glucuronide + H2O => D-glucuronate + Gemfibrozil M2 (Benzyl Alcohol Metabolite) + H+ in the cytosol. M2 Glucuronide beta-glucuronidase, encoded by 1182708.3.2676_56.peg.
- M1 Glucuronide + H2O => D-glucuronate + Gemfibrozil M1 (4-Ring Hydroxylated Metabolite) + H+ in the cytosol. M1 Glucuronide beta-glucuronidase, encoded by 1182708.3.2676_56.peg.
- glucuronide-thiomethyl-acetaminophen conjugate + H2O => D-glucuronate + thiomethyl-conjugate-acetaminophen in the cytosol. glucuronide-thiomethyl-acetaminophen conjugate beta-glucuronidase, encoded by 1182708.3.2676_56.peg.
- ATP [cytosol] + H2O [cytosol] + potassium [periplasm] => ADP [cytosol] + H+ [periplasm] + potassium [cytosol] + phosphate [cytosol]. H+/K+ Gastric/Non-Gastric P-ATPase And ABC ATPase, periplasmatic (EC 3.6.3.10, 3.6.3.12), no gene assigned.
- H2O + Hesperetin 3,7-Diglucuronide => D-glucuronate + Hesperetin 7-O-Glucuronide (Aglycone Of Hesperidin) in the cytosol. Hesperetin 3 7-Diglucuronide beta-glucuronidase, encoded by 1182708.3.2676_56.peg.
- H2O + Hesperetin 7-O-Glucuronide (Aglycone Of Hesperidin) => D-glucuronate + Hesperetin in the cytosol. Hesperetin 7-O-Glucuronide (Aglycone Of Hesperidin) beta-glucuronidase, encoded by 1182708.3.2676_56.peg.
- H2O + Hesperetin 3,7-Diglucuronide => D-glucuronate + Hesperetin 3-O-Glucuronide (Aglycone Of Hesperidin) in the cytosol. Hesperetin 3 7-Diglucuronide beta-glucuronidase, encoded by 1182708.3.2676_56.peg.
- H2O + Hesperetin 3-O-Glucuronide (Aglycone Of Hesperidin) => D-glucuronate + Hesperetin in the cytosol. Hesperetin 3-O-Glucuronide (Aglycone Of Hesperidin) beta-glucuronidase, encoded by 1182708.3.2676_56.peg.
- H2O + Hesperetin 3-O-Glucuronide 7-Sulfate => D-glucuronate + H+ + Hesperetin 7-O-Sulfate in the cytosol. Hesperetin 3-O-Glucuronide 7-Sulfate beta-glucuronidase, encoded by 1182708.3.2676_56.peg.
- H2O + Hesperetin 7-O-Glucuronide 3-Sulfate => D-glucuronate + H+ + Hesperetin 3-O-Sulfate in the cytosol. Hesperetin 7-O-Glucuronide 3-Sulfate beta-glucuronidase, encoded by 1182708.3.2676_56.peg.
- H2O + ibuprofen acyl glucuronide => D-glucuronate + H+ + ibuprofen-S in the cytosol. ibuprofen acyl glucuronide beta-glucuronidase, encoded by 1182708.3.2676_56.peg.
- H2O + Indomethacin Glucuronide => D-glucuronate + H+ + Indomethacin in the cytosol. Indomethacin Glucuronide beta-glucuronidase, encoded by 1182708.3.2676_56.peg.
- H2O + Indanyl Glucuronide M1 => D-glucuronate + H+ + Indinavir in the cytosol. Indanyl Glucuronide M1 beta-glucuronidase, encoded by 1182708.3.2676_56.peg.
- Acetyl-CoA + Isoniazid <=> N-Acetylisoniazid + CoA in the cytosol. 5-aminosalicylic acid acetylation, encoded by 1182708.3.2484_48.peg.
- H2O + Isosorbide 5-Mononitrate 2-Beta-D-Glucuronide => D-glucuronate + Isosorbide 5-Mononitrate in the cytosol. Isosorbide 5-Mononitrate 2-Beta-D-Glucuronide beta-glucuronidase, encoded by 1182708.3.2676_56.peg.
- H2O + Ketoprofen Glucuronide => D-glucuronate + H+ + Ketoprofen (2-(3-Benzoylphenyl)Propionic Acid) in the cytosol. Ketoprofen Glucuronide beta-glucuronidase, encoded by 1182708.3.2676_56.peg.
- H2O + Losartan-N1-glucuronide => D-glucuronate + H+ + Losartan in the cytosol. Losartan-N1-glucuronide beta-glucuronidase, encoded by 1182708.3.2676_56.peg.
- H2O + Losartan-M4 (glucuronide derivative) => D-glucuronate + H+ + Losartan-E3174/ losartan-M6 in the cytosol. Losartan-M4 (glucuronide derivative) beta-glucuronidase, encoded by 1182708.3.2676_56.peg.
- H2O + Losartan-N2-glucuronide / Losartan-M7 => D-glucuronate + H+ + Losartan in the cytosol. Losartan-N2-glucuronide / Losartan-M7 beta-glucuronidase, encoded by 1182708.3.2676_56.peg.
- H2O + Midazolam-Glucuronide => D-glucuronate + H+ + Midazolam in the cytosol. Midazolam-glucuronide beta-glucuronidase, encoded by 1182708.3.2676_56.peg.
- H2O + Midazolam Glucuronide => D-glucuronate + Midazolam in the cytosol. Midazolam Glucuronide beta-glucuronidase, encoded by 1182708.3.2676_56.peg.
- H2O + Misonidazole Glucuronide => D-glucuronate + Misonidazole in the cytosol. Misonidazole Glucuronide beta-glucuronidase, encoded by 1182708.3.2676_56.peg.
- H2O + Morphine 3-Glucuronide => D-glucuronate + H+ + Morphine in the cytosol. Morphine 3-Glucuronide beta-glucuronidase, encoded by 1182708.3.2676_56.peg.
- H2O + Morphine 6-Glucuronide => D-glucuronate + H+ + Morphine in the cytosol. Morphine 6-Glucuronide beta-glucuronidase, encoded by 1182708.3.2676_56.peg.
- H2O + Metronidazole Beta-D-Glucuronide => D-glucuronate + Metronidazole in the cytosol. Metronidazole Beta-D-Glucuronide beta-glucuronidase, encoded by 1182708.3.2676_56.peg.
- H2O + Nisoldipine (M5) Glucuronide => D-glucuronate + H+ + Nisoldipine (M5) in the cytosol. Nisoldipine (M5) Glucuronide beta-glucuronidase, encoded by 1182708.3.2676_56.peg.
- H2O + H+ + Norverapamil Glucuronide => D-glucuronate + Norverapamil in the cytosol. Norverapamil Glucuronide beta-glucuronidase, encoded by 1182708.3.2676_56.peg.
- Norverapamil [cytosol] => Norverapamil [periplasm]. beta-glucuronidase reaction product export Norverapamil, periplasmatic, no gene assigned.
- 3 H+ [periplasm] + 3 NADPH [cytosol] + Nitrazepam, Benzalin, Neozepam [periplasm] <=> 7-Amino Nitrozepam [periplasm] + 2 H2O [periplasm] + 3 NADP+ [cytosol]. Nitrazepam Microbiota nitroreduction, periplasmatic, no gene assigned.
- N-Hydroxylated Phenacetin Glucuronide + H2O => N-Hydroxylated Phenacetin + D-glucuronate in the cytosol. N-Hydroxylated Phenacetin Glucuronide beta-glucuronidase, encoded by 1182708.3.2676_56.peg.
- H2O + O-Desmethylepigalantamine Glucuronide => D-glucuronate + O-Desmethylepigalantamine in the cytosol. O-Desmethylepigalantamine Glucuronide beta-glucuronidase, encoded by 1182708.3.2676_56.peg.
- H2O + O-Desmethylgalantamine Glucuronide => D-glucuronate + O-Desmethylgalantamine in the cytosol. O-Desmethylgalantamine Glucuronide beta-glucuronidase, encoded by 1182708.3.2676_56.peg.
- H2O + Etravarine Monohydroxylated Glucuronide (M7) => D-glucuronate + H+ + Etravarine Monohydroxylated (M1, M2, M3) in the cytosol. Etravarine Monohydroxylated Glucuronide (M7) beta-glucuronidase, encoded by 1182708.3.2676_56.peg.
- H2O + Phenobarbital O-Glucuronide => D-glucuronate + P-Hydroxyphenobarbital in the cytosol. Phenobarbital O-Glucuronide beta-glucuronidase, encoded by 1182708.3.2676_56.peg.
- H2O + 3-(3-Hydroxyphenyl)Propionate Glucuronide => D-glucuronate + p-hydroxyphenylpropionic acid in the cytosol. 3-(3-Hydroxyphenyl)Propionate Glucuronide beta-glucuronidase, encoded by 1182708.3.2676_56.peg.
- H2O + Phenacetin Glucuronide => N-Hydroxylated Phenacetin + D-glucuronate in the cytosol. Phenacetin Glucuronide beta-glucuronidase, encoded by 1182708.3.2676_56.peg.
- H2O + Probenecid Acyl Beta-D-Glucuronide => D-glucuronate + H+ + Probenecid in the cytosol. Probenecid Acyl Beta-D-Glucuronide beta-glucuronidase, encoded by 1182708.3.2676_56.peg.
- H2O + Prontosil Glucuronide => D-glucuronate + Prontosil in the cytosol. Prontosil Glucuronide beta-glucuronidase, encoded by 1182708.3.2676_56.peg.
- H2O + Propranolol Glucuronide => D-glucuronate + Propranolol in the cytosol. Propranolol Glucuronide beta-glucuronidase, encoded by 1182708.3.2676_56.peg.
- H2O + Paroxetine Mii Glucuronide => D-glucuronate + H+ + Paroxetine Mii in the cytosol. Paroxetine Mii Glucuronide beta-glucuronidase, encoded by 1182708.3.2676_56.peg.
- H2O + Paroxetine Mi Glucuronide => D-glucuronate + H+ + Paroxetine Mi in the cytosol. Paroxetine Mi Glucuronide beta-glucuronidase, encoded by 1182708.3.2676_56.peg.
- 2 H2O + pitavastatin-glucuronide => 2 D-glucuronate + 2 H+ + pitavastatin in the cytosol. pitavastatin-glucuronide beta-glucuronidase, encoded by 1182708.3.2676_56.peg.
- H2O + pravastatin glucuronide => D-glucuronate + pravastatin in the cytosol. pravastatin glucuronide beta-glucuronidase, encoded by 1182708.3.2676_56.peg.
- H2O + Lactam N-Glucuronide Of R406 => D-glucuronate + H+ + R406 in the cytosol. Lactam N-Glucuronide Of R406 beta-glucuronidase, encoded by 1182708.3.2676_56.peg.
- H2O + Glucuronide R529 => D-glucuronate + H+ + R529 in the cytosol. Glucuronide R529 beta-glucuronidase, encoded by 1182708.3.2676_56.peg.
- H2O + regorafenib-N-ß-glucuronide => D-glucuronate + H+ + Regorafenib in the cytosol. Regorafenib-glucuronide beta-glucuronidase, encoded by 1182708.3.2676_56.peg.
- H2O + Repaglinide Acyl-Beta-D-Glucuronide => D-glucuronate + H+ + Repaglinide in the cytosol. Repaglinide Acyl-Beta-D-Glucuronide beta-glucuronidase, encoded by 1182708.3.2676_56.peg.
- H2O + SKF 104557 Carbamyl Glucuronide => CO2 + D-glucuronate + H+ + SKF 104557 (N-Despropyl Ropinirole) in the cytosol. SKF 104557 Carbamyl Glucuronide beta-glucuronidase, encoded by 1182708.3.2676_56.peg.
- H2O + SKF 96990 Glucuronide => D-glucuronate + SKF 96990 in the cytosol. SKF 96990 Glucuronide beta-glucuronidase, encoded by 1182708.3.2676_56.peg.
- H2O + SKF 89124 Glucuronide => D-glucuronate + Hydroxy Ropinirole in the cytosol. SKF 89124 Glucuronide beta-glucuronidase, encoded by 1182708.3.2676_56.peg.
- 2 H2O + rosuvastatin-glucuronide => 2 D-glucuronate + 2 H+ + rosuvastatin in the cytosol. rosuvastatin-glucuronide beta-glucuronidase, encoded by 1182708.3.2676_56.peg.
- R-6-Hydroxywarfarin Glucuronate + H2O => R-6-Hydroxywarfarin + D-glucuronate + 2 H+ in the cytosol. R-6-Hydroxywarfarin Glucuronate beta-glucuronidase, encoded by 1182708.3.2676_56.peg.
- R-7-Hydroxy Warfarin Glucuronate + H2O => R-7-Hydroxywarfarin + D-glucuronate + 2 H+ in the cytosol. R-7-Hydroxy Warfarin Glucuronate beta-glucuronidase, encoded by 1182708.3.2676_56.peg.
- R-8-Hydroxywarfarin Glucuronate + H2O => R-8-Hydroxywarfarin + D-glucuronate + 2 H+ in the cytosol. R-8-Hydroxywarfarin Glucuronate beta-glucuronidase, encoded by 1182708.3.2676_56.peg.
- H2O + SCH 488128 => Ezetimibe + D-glucuronate in the cytosol. SCH 488128 beta-glucuronidase, encoded by 1182708.3.2676_56.peg.
- H2O + SCH 57871 Glucuronide => D-glucuronate + SCH 57871 in the cytosol. SCH 57871 Glucuronide beta-glucuronidase, encoded by 1182708.3.2676_56.peg.
- 2-Demethylmenaquinol 8 [cytosol] + selenate [periplasm] => 2-Demethylmenaquinone 8 [cytosol] + H2O [periplasm] + selenite [periplasm]. Selenate reductase (2-demethylmenaquinone), periplasmatic, no gene assigned.
- Menaquinol 8 [cytosol] + selenate [periplasm] => H2O [periplasm] + Menaquinone 8 [cytosol] + selenite [periplasm]. Selenate reductase (Menaquinol), periplasmatic, no gene assigned.
- H2O + Nw 1689 Acyl Glucuronide => D-glucuronate + H+ + Nw 1689 (N-Dealkylated Safinamide) in the cytosol. Nw 1689 Acyl Glucuronide beta-glucuronidase, encoded by 1182708.3.2676_56.peg.
- H2O + Sulfathiazole Glucuronide => D-glucuronate + Sulfathiazole in the cytosol. Sulfathiazole Glucuronide beta-glucuronidase, encoded by 1182708.3.2676_56.peg.
- H2O + simvastatin-acyl-glucuronide => D-glucuronate + H+ + simvastatin dihydroxy acid form in the cytosol. simvastatin-acyl-glucuronide beta-glucuronidase, encoded by 1182708.3.2676_56.peg.
- H2O + 2-Sulfamoylacetylphenol Glucuronide => D-glucuronate + H+ + 2-Sulfamoylacetylphenol in the cytosol. 2-Sulfamoylacetylphenol Glucuronide beta-glucuronidase, encoded by 1182708.3.2676_56.peg.
- H2O + SN38 glucuronide => D-glucuronate + H+ + SN-38 in the cytosol. SN38 glucuronide beta-glucuronidase, encoded by 1182708.3.2676_56.peg.
- H2O + Sulfinpyrazone Glucuronide => D-glucuronate + Sulfinpyrazone in the cytosol. Sulfinpyrazone Glucuronide beta-glucuronidase, encoded by 1182708.3.2676_56.peg.
- H2O + Sulfinpyrazone Sulfone Glucuronide => D-glucuronate + Sulfinpyrazone Sulfone in the cytosol. Sulfinpyrazone Sulfone Glucuronide beta-glucuronidase, encoded by 1182708.3.2676_56.peg.
- H2O + Sitagliptin M3 (Ether Glucuronide Conjugate Of A Hydroxylated Derivative) => D-glucuronate + Sitagliptin in the cytosol. Sitagliptin M3 (Ether Glucuronide Conjugate Of A Hydroxylated Derivative) beta-glucuronidase, encoded by 1182708.3.2676_56.peg.
- H2O + H+ + Sitagliptin M4 (N-Carbomyl Glucuronide Conjugate) => CO2 + D-glucuronate + Sitagliptin in the cytosol. Sitagliptin M4 (N-Carbomyl Glucuronide Conjugate) beta-glucuronidase, encoded by 1182708.3.2676_56.peg.
- S-4-Hydroxywarfarin Glucuronate + H2O => S-4-Hydroxywarfarin + D-glucuronate + 2 H+ in the cytosol. S-4-Hydroxywarfarin Glucuronate beta-glucuronidase, encoded by 1182708.3.2676_56.peg.
- S-6-Hydroxywarfarin Glucuronate + H2O => S-6-Hydroxywarfarin + D-glucuronate + 2 H+ in the cytosol. S-6-Hydroxywarfarin Glucuronate beta-glucuronidase, encoded by 1182708.3.2676_56.peg.
- H2O + N-(2-Methyl-3-Chlorophenyl)-Anthranilic Acid => D-glucuronate + H+ + Tolfenamic Acid in the cytosol. N-(2-Methyl-3-Chlorophenyl)-Anthranilic Acid beta-glucuronidase, encoded by 1182708.3.2676_56.peg.
- H2O + Troglitazone Glucuronide => D-glucuronate + Troglitazone in the cytosol. Troglitazone Glucuronide beta-glucuronidase, encoded by 1182708.3.2676_56.peg.
- 2 H+ [periplasm] + NADH [cytosol] + NADP+ [cytosol] => 2 H+ [cytosol] + NAD+ [cytosol] + NADPH [cytosol]. NAD(P) transhydrogenase, periplasmatic (EC 1.6.1.1), no gene assigned.
- H2O + N-(2-Hydroxymethyl-3-Chlorophenyl)-Anthranilic Acid => D-glucuronate + H+ + Tolfenamic Acid 2 in the cytosol. N-(2-Hydroxymethyl-3-Chlorophenyl)-Anthranilic Acid beta-glucuronidase, encoded by 1182708.3.2676_56.peg.
- H2O + N-(2-Hydroxymethyl-3-Chloro-4-Hydroxyphenyl)-Anthranilic Acid => D-glucuronate + H+ + Tolfenamic Acid 2A in the cytosol. N-(2-Hydroxymethyl-3-Chloro-4-Hydroxyphenyl)-Anthranilic Acid beta-glucuronidase, encoded by 1182708.3.2676_56.peg.
- H2O + N-(2-Formyl-3-Chlorophenyl) Anthranilic Acid => D-glucuronate + H+ + Tolfenamic Acid 3 in the cytosol. N-(2-Formyl-3-Chlorophenyl) Anthranilic Acid beta-glucuronidase, encoded by 1182708.3.2676_56.peg.
- H2O + Tolfenamic Acid M4A => D-glucuronate + H+ + Tolfenamic Acid 1A in the cytosol. Tolfenamic Acid M4A beta-glucuronidase, encoded by 1182708.3.2676_56.peg.
- H2O + N-(2-Methyl-3- Chloro-4-Hydroxyphenyl)-Anthranilic Acid => D-glucuronate + H+ + Tolfenamic Acid 1A in the cytosol. N-(2-Methyl-3- Chloro-4-Hydroxyphenyl)-Anthranilic Acid beta-glucuronidase, encoded by 1182708.3.2676_56.peg.
- H2O + Tolfenamic Acid M5A => D-glucuronate + Tolfenamic Acid 1B in the cytosol. Tolfenamic Acid M5A beta-glucuronidase, encoded by 1182708.3.2676_56.peg.
- H2O + Tolfenamic Acid M5B => D-glucuronate + N-(2-Methyl-3-Chloro-5-Hydroxyphenyl)-Anthranilic Acid in the cytosol. Tolfenamic Acid M5B beta-glucuronidase, encoded by 1182708.3.2676_56.peg.
- H2O + N-(2-Methyl-3-Chloro-5-Hydroxyphenyl)-Anthranilic Acid => D-glucuronate + H+ + Tolfenamic Acid 1B in the cytosol. N-(2-Methyl-3-Chloro-5-Hydroxyphenyl)-Anthranilic Acid beta-glucuronidase, encoded by 1182708.3.2676_56.peg.
- H2O + N-(2-Carboxy-3-Chlorophenyl)-Anthranilic Acid => D-glucuronate + H+ + Tolfenamic Acid 4 in the cytosol. N-(2-Carboxy-3-Chlorophenyl)-Anthranilic Acid beta-glucuronidase, encoded by 1182708.3.2676_56.peg.
- H2O + N-(2-Methyl-3-Chloro-4-Metoxyphenyl)-Anthranilic Acid => D-glucuronate + H+ + Tolfenamic Acid 1X in the cytosol. N-(2-Methyl-3-Chloro-4-Metoxyphenyl)-Anthranilic Acid beta-glucuronidase, encoded by 1182708.3.2676_56.peg.
- H2O + Telmisartan Glucuronide => D-glucuronate + H+ + Telmisartan in the cytosol. Telmisartan Glucuronide beta-glucuronidase, encoded by 1182708.3.2676_56.peg.
- H2O + Tolcapone N-Acetyl Amino Glucuronide => D-glucuronate + Tolcapone N-Acetyl Amino Metabolite in the cytosol. Tolcapone N-Acetyl Amino Glucuronide beta-glucuronidase, encoded by 1182708.3.2676_56.peg.
- H2O + Tolcapone Amine Glucuronide => D-glucuronate + Tolcapone Amine Derivative in the cytosol. Tolcapone Amine Glucuronide beta-glucuronidase, encoded by 1182708.3.2676_56.peg.
- H2O + Tolcapone 3-Beta-D-Glucuronide => D-glucuronate + Tolcapone in the cytosol. Tolcapone 3-Beta-D-Glucuronide beta-glucuronidase, encoded by 1182708.3.2676_56.peg.
- H2O + Tempol 1-O-Glucuronide And 4-O-Glucoside => D-glucuronate + H+ + Tempol 4-O-Glucoside in the cytosol. Tempol 1-O-Glucuronide And 4-O-Glucoside beta-glucuronidase, encoded by 1182708.3.2676_56.peg.
- H2O + Tempol 4-O-Glucuronide => D-glucuronate + H+ + Tempol Hydroxylamine in the cytosol. Tempol 4-O-Glucuronide beta-glucuronidase, encoded by 1182708.3.2676_56.peg.
- H2O + thiomethyl-sulphoxide-acetaminophen-glucuronide => D-glucuronate + thiomethyl-sulphoxide-conjugate-acetaminophen in the cytosol. thiomethyl-sulphoxide-acetaminophen-glucuronide beta-glucuronidase, encoded by 1182708.3.2676_56.peg.
- 2 S-Adenosyl-L-homocysteine + Eltrombopag M3 (Glucuronide Conjugate) + 4 H+ + 2 NADH => 2 S-Adenosyl-L-methionine + D-glucuronate + 2 NAD+ + Sb-611855 (Intermediate Of M3) in the cytosol. Eltrombopag M3 (Glucuronide Conjugate) beta-glucuronidase, encoded by 1182708.3.2676_56.peg.
- S-Adenosyl-L-methionine + glucuronide-conjugate of 3-methoxy-acetaminophen + H2O => 3-methoxy-acetaminophen + S-Adenosyl-L-homocysteine + D-glucuronate + H+ in the cytosol. glucuronide-conjugate of 3-methoxy-acetaminophen beta-glucuronidase, encoded by 1182708.3.2676_56.peg.

Genes: 1182708.3.2676_56.peg, 1182708.3.3252_36.peg, 1182708.3.2484_48.peg, 1182708.3.1173.peg